Pathway: Folate biosynthesis - Xanthomonas sp. CFBP 8443
KEGG pathway xaf00790
Organism: Xanthomonas sp. CFBP 8443 (Prokaryotes > Bacteria > other Gammaproteobacteria > Xanthomonas)
Genes are placed on KEGG's reference pathway by orthology. The organism may not use every step.
Only part of this genome's gene assignments is listed here.
Class: Metabolism > Metabolism of cofactors and vitamins

PreQ1 biosynthesis, GTP => 7-Aminomethyl-7-deazaguanine (module M00988, complete in this genome):
(1) GTP => Formamidopyrimidine nucleoside triphosphate. Reaction R00428.
(2) Formamidopyrimidine nucleoside triphosphate => 2,5-Diaminopyrimidine nucleoside triphosphate. Reaction R05046.
(3) 2,5-Diaminopyrimidine nucleoside triphosphate => 2,5-Diamino-6-(5'-triphosphoryl-3',4'-trihydroxy-2'-oxopentyl)-amino-4-oxopyrimidine. Reaction R05048.
(4) 2,5-Diamino-6-(5'-triphosphoryl-3',4'-trihydroxy-2'-oxopentyl)-amino-4-oxopyrimidine => 7,8-Dihydroneopterin 3'-triphosphate. Reaction R04639.
(5) 7,8-Dihydroneopterin 3'-triphosphate => 6-Carboxy-5,6,7,8-tetrahydropterin. 7,8-Dihydroneopterin 3'-triphosphate + H2O <=> 6-Carboxy-5,6,7,8-tetrahydropterin + Acetaldehyde + Triphosphate (R09959, EC 4.1.2.50). Catalysed by 6-pyruvoyltetrahydropterin/6-carboxytetrahydropterin synthase: queD (NUG20_03890).
(6) 6-Carboxy-5,6,7,8-tetrahydropterin => 7-Carboxy-7-carbaguanine. 6-Carboxy-5,6,7,8-tetrahydropterin <=> 7-Carboxy-7-carbaguanine + Ammonia (R10002, EC 4.3.99.3). Catalysed by 7-carboxy-7-deazaguanine synthase: queE (NUG20_15830).
(7) 7-Carboxy-7-carbaguanine => 7-Cyano-7-carbaguanine. 2 ATP + Ammonia + 7-Carboxy-7-carbaguanine <=> 2 AMP + 2 Diphosphate + 7-Cyano-7-carbaguanine (R09978, EC 6.3.4.20). Catalysed by 7-cyano-7-deazaguanine synthase: queC (NUG20_15825).
(8) 7-Cyano-7-carbaguanine => 7-Aminomethyl-7-carbaguanine. 7-Aminomethyl-7-carbaguanine + 2 NADP+ <=> 7-Cyano-7-carbaguanine + 2 NADPH + 2 H+ (R07605, EC 1.7.1.13). Catalysed by 7-cyano-7-deazaguanine reductase: queF (NUG20_19190).

Further reactions:
* 7,8-Dihydroneopterin => 6-(Hydroxymethyl)-7,8-dihydropterin. 7,8-Dihydroneopterin <=> Glycolaldehyde + 6-(Hydroxymethyl)-7,8-dihydropterin (R03504, EC 4.1.2.25). Catalysed by 7,8-dihydroneopterin aldolase/epimerase/oxygenase: folB (NUG20_19360).
* 6-(Hydroxymethyl)-7,8-dihydropterin => 6-Hydroxymethyl-7,8-dihydropterin diphosphate. ATP + 6-(Hydroxymethyl)-7,8-dihydropterin <=> AMP + 6-Hydroxymethyl-7,8-dihydropterin diphosphate (R03503, EC 2.7.6.3). Catalysed by 2-amino-4-hydroxy-6-hydroxymethyldihydropteridine diphosphokinase: folK (NUG20_09775), folK (NUG20_17735).
* 6-(Hydroxymethyl)-7,8-dihydropterin => Dihydropteroate. 6-(Hydroxymethyl)-7,8-dihydropterin + 4-Aminobenzoate <=> Dihydropteroate + H2O (R03066, EC 2.5.1.15). Catalysed by dihydropteroate synthase: folP (NUG20_09510).
* 6-Hydroxymethyl-7,8-dihydropterin diphosphate => Dihydropteroate. 6-Hydroxymethyl-7,8-dihydropterin diphosphate + 4-Aminobenzoate <=> Diphosphate + Dihydropteroate (R03067, EC 2.5.1.15). Catalysed by dihydropteroate synthase: folP.
* GTP => 2,5-Diamino-6-(5-phospho-D-ribosylamino)pyrimidin-4(3H)-one. GTP + 4 H2O <=> Formate + 2,5-Diamino-6-(5-phospho-D-ribosylamino)pyrimidin-4(3H)-one + 2 Orthophosphate (R00425, EC 3.5.4.25). Catalysed by GTP cyclohydrolase II: ribA (NUG20_18960); 3,4-dihydroxy 2-butanone 4-phosphate synthase / GTP cyclohydrolase II: ribB (NUG20_04465).
* 7,8-Dihydroneopterin 3'-triphosphate => 6-Pyruvoyltetrahydropterin. 7,8-Dihydroneopterin 3'-triphosphate <=> 6-Pyruvoyltetrahydropterin + Triphosphate (R04286, EC 4.2.3.12). Catalysed by 6-pyruvoyltetrahydropterin/6-carboxytetrahydropterin synthase: queD.
* GTP => (8S)-3',8-Cyclo-7,8-dihydroguanosine 5'-triphosphate. GTP + S-Adenosyl-L-methionine + Reduced acceptor <=> (8S)-3',8-Cyclo-7,8-dihydroguanosine 5'-triphosphate + 5'-Deoxyadenosine + L-Methionine + Acceptor (R09394, EC 4.1.99.22). Catalysed by GTP 3',8-cyclase: moaA (NUG20_05975), moaA (NUG20_18850).
* (8S)-3',8-Cyclo-7,8-dihydroguanosine 5'-triphosphate => Precursor Z. (8S)-3',8-Cyclo-7,8-dihydroguanosine 5'-triphosphate + H2O <=> Precursor Z + Diphosphate (R11372, EC 4.6.1.17). Catalysed by cyclic pyranopterin monophosphate synthase: moaC (NUG20_05985).
* Molybdopterin => Adenylated molybdopterin. ATP + Molybdopterin <=> Diphosphate + Adenylated molybdopterin (R09726, EC 2.7.7.75). Catalysed by molybdopterin adenylyltransferase: moaB (NUG20_05275).
* 7,8-Dihydroneopterin => 7,8-Dihydroxanthopterin. 7,8-Dihydroneopterin + Oxygen <=> 7,8-Dihydroxanthopterin + Formate + Glycolaldehyde (R11037, EC 1.13.11.81). Catalysed by 7,8-dihydroneopterin aldolase/epimerase/oxygenase: folB.
* 7,8-Dihydroneopterin <=> 7,8-Dihydromonapterin (R11073, EC 5.1.99.8). Catalysed by 7,8-dihydroneopterin aldolase/epimerase/oxygenase: folB.

Modules complete in this genome:
* PreQ1 biosynthesis, GTP => 7-Aminomethyl-7-deazaguanine (M00988)
